Entner-Doudoroff pathway III (semi-phosphorylative) in an organism or community that the file does not name
Subsystem of UTI89 (AuReMe/MeneVal), a genome-scale metabolic model of an organism or community that the file does not name. It holds 6 reactions and 13 genes.

1. enolase
   2-phospho-D-glycerate <-> H2O + phosphoenolpyruvate  (cytosol)
   Genes: (UTI89_C1768) or (UTI89_C3148) or (UTI89_C4552)

2. pyruvate kinase I
   H+ + phosphoenolpyruvate + ADP -> pyruvate + ATP  (cytosol)
   Genes: (UTI89_C2058) or (UTI89_C1868)

3. 2,3-bisphosphoglycerate-independent phosphoglycerate mutase
   2-phospho-D-glycerate <-> 3-phospho-D-glycerate  (cytosol)
   Genes: (UTI89_C4157) or (UTI89_C0752) or (UTI89_C5168)

4. hypothetical sugar kinase YdjH
   2-dehydro-3-deoxy-D-gluconate + ATP -> H+ + 2-dehydro-3-deoxy-D-gluconate 6-phosphate + ADP  (cytosol)
   Genes: (UTI89_C4058) or (UTI89_C1968)

5. 2-keto-3-deoxygluconate 6-phosphate aldolase
   2-dehydro-3-deoxy-D-gluconate 6-phosphate -> pyruvate + D-glyceraldehyde 3-phosphate  (cytosol)
   Genes: (UTI89_C4244 and UTI89_C4415) or (UTI89_C2053)

6. D-Glucono-1,5-lactone lactonohydrolase
   D-glucono-1,5-lactone + H2O -> H+ + D-gluconate  (cytosol)

Genes: UTI89_C1768, UTI89_C3148, UTI89_C4552, UTI89_C4157, UTI89_C0752, UTI89_C5168, UTI89_C4058, UTI89_C1968, UTI89_C4244, UTI89_C4415, UTI89_C2053, UTI89_C2058, UTI89_C1868